A KEGG organism pathway
Organism: Mycoplasmoides gallisepticum VA94_7994-1-7P (Prokaryotes > Bacteria > Mycoplasmatota > Mycoplasmoides)
Derived from the reference map by orthology, which does not show that the pathway is active here.

## Reactions
Indole-3-acetaldehyde => Indole-3-acetate. Indole-3-acetaldehyde + NAD+ + H2O <=> Indole-3-acetate + NADH + H+ (R02678, EC 1.2.1.3). Catalysed by aldehyde dehydrogenase (NAD+): HFMG94VAA_5349, HFMG94VAA_5511.
2-Oxoadipate => Glutaryl-CoA. 2-Oxoadipate + CoA + NAD+ <=> Glutaryl-CoA + CO2 + NADH + H+ (R01933, EC 1.2.1.-). Catalysed by dihydrolipoyl dehydrogenase: lpd (HFMG94VAA_3678).
5-Hydroxyindoleacetaldehyde => 5-Hydroxyindoleacetate. 5-Hydroxyindoleacetaldehyde + NAD+ + H2O <=> 5-Hydroxyindoleacetate + H+ + NADH (R04903, EC 1.2.1.3). Catalysed by aldehyde dehydrogenase (NAD+): HFMG94VAA_5349, HFMG94VAA_5511.

The pathway described above: Tryptophan metabolism - Mycoplasmoides gallisepticum VA94_7994-1-7P
KEGG pathway mgv00380
Class: Metabolism > Amino acid metabolism
